Amino sugar and nucleotide sugar metabolism in Ehrlichia muris AS145
Subsystem of KBase model GCF_000508225.1, a genome-scale metabolic model of Ehrlichia muris AS145. It holds 3 reactions.
The model file names no subsystems; reactions are grouped by the subsystem or pathway that their identifiers have in BiGG, VMH, KEGG or MetaCyc, so a group may be only a fragment of its pathway.

reaction | equation | compartment | EC | gene rule | PMID
Phosphoenolpyruvate:UDP-N-acetyl-D-glucosamine 1-carboxyvinyl-transferase | UDP-N-acetylglucosamine + Phosphoenolpyruvate => Phosphate + UDP-N-acetylglucosamine enolpyruvate | cytosol | 2.5.1.7 | - | -
UDP-N-acetylmuramate:NADP+ oxidoreductase | NADPH + H+ + UDP-N-acetylglucosamine enolpyruvate => NADP + UDP-MurNAc | cytosol | 1.1.1.158, 1.3.1.98 | - | -
Acetyl-CoA:D-glucosamine-1-phosphate N-acetyltransferase | Acetyl-CoA + D-Glucosamine1-phosphate => CoA + H+ + N-Acetyl-D-glucosamine1-phosphate | cytosol | 2.3.1.157 | - | -